One subsystem of Path2Models BMID000000140396, a genome-scale metabolic model of Desulfovibrio desulfuricans ND132: 13 reactions and 19 genes.
The model assigns no subsystems; reactions are grouped by the KEGG pathway of their KEGG reaction, so a group may be only a fragment of its pathway. Arrows are two-way because the pipeline did not curate directions.

1. 4-imidazolone-5-propanoate amidohydrolase, EC 3.5.2.7
   H(+) + H2O + 4-Imidazolone-5-propanoate ⇌ H(+) + N-formimidoyl-L-glutamate(1-)  (intracellular)
   Genes: DND132_3138 or MetaCyc_GH21_3195_MONOMER
   KEGG R02288

2. 1-(5-phospho-D-ribosyl)-ATP:diphosphate phospho-alpha-D-ribosyl-transferase, EC 2.4.2.17
   ATP + 5-phosphoribosyl diphosphate ⇌ diphosphate(3-) + 1-(5-phospho-D-ribosyl)-ATP  (intracellular)
   Genes: DND132_1994 or MetaCyc_GH21_2035_MONOMER
   KEGG R01071

3. Phosphoribosyl-ATP pyrophosphohydrolase, EC 3.6.1.31
   H(+) + diphosphate(3-) + 1-(5-phosphoribosyl)-5'-AMP ⇌ 1-(5-phospho-D-ribosyl)-ATP + H2O  (intracellular)
   Genes: MetaCyc_GH21_2036_MONOMER
   KEGG R04035

4. 5-Amino-2-oxopentanoate:2-oxoglutarate aminotransferase, EC 2.6.1.9
   3-(imidazol-4-yl)-2-oxopropyl phosphate(2-) + L-glutamate ⇌ L-histidinol phosphate(1-) + 2-oxoglutarate  (intracellular)
   Genes: DND132_2658 or DND132_3132 or MetaCyc_GH21_2704_MONOMER or MetaCyc_GH21_3189_MONOMER
   KEGG R03243

5. R00270
   H(+) + H2O + 4-oxoglutaramate ⇌ H(+) + NH4(+) + 2-oxoglutarate  (intracellular)
   KEGG R00270

6. L-Histidinol-phosphate phosphohydrolase, EC 3.1.3.15
   L-histidinol(1+) + phosphate ⇌ L-histidinol phosphate(1-) + H2O  (intracellular)
   Genes: MetaCyc_GH21_3434_MONOMER
   KEGG R03013

7. D-erythro-1-(Imidazol-4-yl)glycerol 3-phosphate hydro-lyase, EC 4.2.1.19
   3-(imidazol-4-yl)-2-oxopropyl phosphate(2-) + H2O ⇌ D-erythro-1-(imidazol-4-yl)glycerol 3-phosphate(2-)  (intracellular)
   Genes: DND132_3319 or MetaCyc_GH21_3379_MONOMER
   KEGG R03457

8. R04558, EC 2.4.2.-, 4.1.3.-
   H(+) + D-erythro-1-(imidazol-4-yl)glycerol 3-phosphate(2-) + 5-amino-1-(5-phospho-D-ribosyl)imidazole-4-carboxamide(2-) + L-glutamate ⇌ 5-[(5-phospho-1-deoxy-D-ribulos-1-ylimino)methylamino]-1-(5-phospho-D-ribosyl)imidazole-4-carboxamide + L-glutamine zwitterion  (intracellular)
   Genes: DND132_0650 or DND132_0649 or MetaCyc_GH21_3381_MONOMER
   KEGG R04558

9. N-(5'-Phospho-D-ribosylformimino)-5-amino-1- (5''-phospho-D-ribosyl)-4-imidazolecarboxamide ketol-isomerase, EC 5.3.1.16
   1-(5-phospho-D-ribosyl)-5-[(5-phospho-D-ribosylamino)methylideneamino]imidazole-4-carboxamide(4-) ⇌ 5-[(5-phospho-1-deoxy-D-ribulos-1-ylimino)methylamino]-1-(5-phospho-D-ribosyl)imidazole-4-carboxamide  (intracellular)
   Genes: DND132_3321 or MetaCyc_GH21_3381_MONOMER
   KEGG R04640

10. 1-(5-phospho-D-ribosyl)-AMP 1,6-hydrolase, EC 3.5.4.19
   1-(5-phospho-D-ribosyl)-5-[(5-phospho-D-ribosylamino)methylideneamino]imidazole-4-carboxamide(4-) ⇌ 1-(5-phosphoribosyl)-5'-AMP + H2O  (intracellular)
   Genes: DND132_1995 or MetaCyc_GH21_2036_MONOMER
   KEGG R04037

11. R04282
   H(+) + H2O + 4-Imidazolone-5-propanoate ⇌ H(+) + formyl-isoglutamine  (intracellular)
   KEGG R04282

12. L-histidinal:NAD+ oxidoreductase, EC 1.1.1.23
   H2O + L-histidinal + NAD(+) ⇌ 2 H(+) + NADH(2-) + L-histidine zwitterion  (intracellular)
   Genes: DND132_0903 or MetaCyc_GH21_930_MONOMER
   KEGG R01163

13. L-Histidinol:NAD+ oxidoreductase, EC 1.1.1.23
   H(+) + NADH(2-) + L-histidinal ⇌ L-histidinol(1+) + NAD(+)  (intracellular)
   Genes: DND132_0903 or MetaCyc_GH21_930_MONOMER
   KEGG R03012

Genes: DND132_3138, MetaCyc_GH21_3195_MONOMER, DND132_1994, MetaCyc_GH21_2035_MONOMER, DND132_0903, MetaCyc_GH21_930_MONOMER, DND132_2658, DND132_3132, MetaCyc_GH21_2704_MONOMER, MetaCyc_GH21_3189_MONOMER, DND132_3319, MetaCyc_GH21_3379_MONOMER, DND132_3321, MetaCyc_GH21_3381_MONOMER, DND132_1995, MetaCyc_GH21_2036_MONOMER, DND132_0650, DND132_0649, MetaCyc_GH21_3434_MONOMER

Subsystem: Histidine metabolism